One subsystem of filtered-Reactions.tbl (DriesClose/Validation-PaRMMoSaHN), a genome-scale metabolic model of an organism or community that the file does not name: 6 reactions and 5 genes.

reaction | equation | compartment | EC | gene rule | PMID
Acetyl-CoA carbon-dioxide ligase | Acetyl-CoA + carboxybiotin -> Malonyl-CoA + BIOT | cytosol | 2.1.3.15 | EGBHEG_18915 | -
Biotin:CoA ligase (AMP-forming) | ATP + BIOT -> PPi + Biotinyl-5-AMP | cytosol | 6.3.4.15 | EGBHEG_18565 | -
Biotinyl-5'-AMP:apo-[carboxylase] ligase (AMP-forming) | Biotinyl-5-AMP + Apo-[carboxylase] -> H+ + AMP + Holo-[carboxylase] | cytosol | 6.3.4.15 | EGBHEG_18565 | -
biotin-carboxyl-carrier-protein:carbon-dioxide ligase (ADP-forming) | ATP + H2CO3 + Holo-[carboxylase] -> Phosphate + H+ + ADP + Carboxybiotin-carboxyl-carrier protein | cytosol | 6.3.4.14 | EGBHEG_05000 or EGBHEG_06090 or EGBHEG_18910 | -
Acetyl-CoA:carbon-dioxide ligase (ADP-forming) | Acetyl-CoA + Carboxybiotin-carboxyl-carrier protein -> Malonyl-CoA + Holo-[carboxylase] | cytosol | 2.1.3.15 | EGBHEG_18915 | -
Biotin:apo-[acetyl-CoA:carbondioxide ligase (ADP-forming)] ligase (AMP-forming) | ATP + BIOT + Apo-[acetyl-CoA carboxylase] -> PPi + H+ + AMP + Holo-[acetyl-CoA carboxylase] | cytosol | 6.3.4.15 | EGBHEG_18565 | -

Subsystem: biotin-carboxyl carrier protein assembly